Cardiolipin Biosynthesis CL(13:0/i-18:0/i-21:0/i-24:0) (PW274733)

Organism: Mus musculus
Category: Metabolic
Propagated by homology from PW200232

Summary:
Cardiolipin (CL) is an important component of the inner mitochondrial membrane where it constitutes about 20% of the total lipid composition. It is essential for the optimal function of numerous enzymes that are involved in mitochondrial energy metabolism (Wikipedia). Cardiolipin biosynthesis occurs mainly in the mitochondria, but there also exists an alternative synthesis route for CDP-diacylglycerol that takes place in the endoplasmic reticulum. This second route may supplement this pathway. All membrane-localized enzymes are coloured dark green in the image. First, dihydroxyacetone phosphate (or glycerone phosphate) from glycolysis is used by the cytosolic enzyme glycerol-3-phosphate dehydrogenase [NAD(+)] to synthesize sn-glycerol 3-phosphate. Second, the mitochondrial outer membrane enzyme glycerol-3-phosphate acyltransferase esterifies an acyl-group to the sn-1 position of sn-glycerol 3-phosphate to form 1-acyl-sn-glycerol 3-phosphate (lysophosphatidic acid or LPA). Third, the enzyme 1-acyl-sn-glycerol-3-phosphate acyltransferase converts LPA into phosphatidic acid (PA or 1,2-diacyl-sn-glycerol 3-phosphate) by esterifying an acyl-group to the sn-2 position of the glycerol backbone. PA is then transferred to the inner mitochondrial membrane to continue cardiolipin synthesis. Fourth, magnesium-dependent phosphatidate cytidylyltransferase catalyzes the conversion of PA into CDP-diacylglycerol. Fifth, CDP-diacylglycerol--glycerol-3-phosphate 3-phosphatidyltransferase synthesizes phosphatidylglycerophosphate (PGP). Sixth, phosphatidylglycerophosphatase and protein-tyrosine phosphatase dephosphorylates PGP to form phosphatidylglycerol (PG). Last, cardiolipin synthase catalyzes the synthesis of cardiolipin by transferring a phosphatidyl group from a second CDP-diacylglycerol to PG. It requires a divalent metal cation cofactor.

Proteins:
Glycerol-3-phosphate dehydrogenase [NAD(+)], cytoplasmic (Gpd1, P13707); Glycerol-3-phosphate dehydrogenase [NAD(+)], cytoplasmic (Gpd1, Q5DTS5); 1-Acyl-sn-glycerol-3-phosphate acyltransferase epsilon (Agpat5, Q9D1E8); 1-acyl-sn-glycerol-3-phosphate acyltransferase epsilon (Agpat5, Q8CGN6); Phosphatidate cytidylyltransferase 2 (Cds2, Q99L43); Phosphatidate cytidylyltransferase 2 (Cds2, Q6NSU1); CDP-diacylglycerol--glycerol-3-phosphate 3-phosphatidyltransferase, mitochondrial (Pgs1, Q8BHF7); CDP-diacylglycerol--glycerol-3-phosphate 3-phosphatidyltransferase, mitochondrial (Pgs1, Q8R4R7); Phosphatidylglycerophosphatase and protein-tyrosine phosphatase 1 (Ptpmt1, Q66GT5); Phosphatidylglycerophosphatase and protein-tyrosine phosphatase 1 (Ptpmt1, Q9D622); Glycerol-3-phosphate acyltransferase; Cardiolipin synthase

Genes in the diagram:
Gpam, Crls1

Metabolites:
CDP-DG(i-21:0/i-24:0); Coenzyme A; Cytidine monophosphate; Cytidine triphosphate; Dihydroxyacetone phosphate; Glycerol 3-phosphate; Hydrogen Ion; Isooctadecanoyl-CoA; NAD; NADH; PG(16:0/16:0); Phosphate; Pyrophosphate; Tridecanoyl-CoA; Water

Reactions among these elements:
1. Dihydroxyacetone phosphate + NADH => Glycerol 3-phosphate + NAD; catalysed by Glycerol-3-phosphate dehydrogenase [NAD(+)], cytoplasmic (Gpd1)